2751153.3 (emmamglass/ProbioticsAndWomensHealth): Peptidoglycan biosynthesis
Organism: Coprobacter secundus subsp. similis
8 reactions and 10 genes.
The model file names no subsystems; reactions are grouped by the subsystem or pathway that their identifiers have in BiGG, VMH, KEGG or MetaCyc, so a group may be only a fragment of its pathway.
The model names genes by KEGG entries, such as bzg:C4H11_09560. These are probably homologs, not this organism's own genes.

- Bactoprenyl diphosphate + H2O -> Undecaprenylphosphate + Phosphate + 2 H+ in the cytosol. Undecaprenyl-diphosphate phosphohydrolase (EC 3.6.1.27), encoded by bzg:C4H11_09560 or bvs:BARVI_00745 or cpl:Cp3995_2019.
- UDPMurAc(oyl-L-Ala-D-gamma-Glu-L-Lys-D-Ala-D-Ala) + Undecaprenylphosphate <-> MurAc(oyl-L-Ala-D-gamma-Glu-L-Lys-D-Ala-D-Ala)-diphospho- undecaprenol + UMP in the cytosol. Udpmurac(Oyl-L-Ala-D-Gamma-Glu-L-Lys-D-Ala-D-Ala):Undecaprenyl-Phosphate Phospho-N-Acetylmuramoyl-Pentapeptide-Transferase (EC 2.7.8.13), encoded by bvs:BARVI_06725.
- Undecaprenylphosphate + UDP-N-acetylmuramoyl-L-alanyl-D-glutamyl-6-carboxy-L-lysyl-D-alanyl- D-alanine <-> UMP + Undecaprenyl-diphospho-N-acetylmuramoyl-L-alanyl-D-glutamyl-meso-2-6-diaminopimeloyl-D-alanyl-D-alanine in the cytosol. Udp-N-Acetylmuramoyl-L-Alanyl-Gamma-D-Glutamyl-Meso-2,6-Diaminopimeloyl-D-Alanyl-D-Alanine:Undecaprenyl-Phosphate Phospho-N-Acetylmuramoyl-Pentapeptide-Transferase (EC 2.7.8.13), encoded by bvs:BARVI_06725.
- Undecaprenyl-diphospho-N-acetylmuramoyl-L-alanyl-D-glutamyl-meso-2-6-diaminopimeloyl-D-alanyl-D-alanine + UDP-N-acetylglucosamine <-> Undecaprenyl-diphospho-N-acetylmuramoyl--N-acetylglucosamine-L-ala-D-glu-meso-2-6-diaminopimeloyl-D-ala-D-ala + UDP in the cytosol. Udp-N-Acetyl-D-Glucosamine:Undecaprenyl-Diphospho-N-Acetylmuramoyl-L-Alanyl-Gamma-D-Glutamyl-Meso-2,6-Diaminopimeloyl-D-Alanyl-D-Alanine 4-Beta-N-Acetylglucosaminlytransferase (EC 2.4.1.227), encoded by lxy:O159_16300 or bvs:BARVI_06710.
- MurAc(oyl-L-Ala-D-gamma-Glu-L-Lys-D-Ala-D-Ala)-diphospho- undecaprenol + UDP-N-acetylglucosamine <-> Undecaprenyl-diphospho-N-acetylmuramoyl-(N-acetylglucosamine)-L-alanyl-gamma-D-glutamyl-L-lysyl-D-alanyl-D-alanine + UDP in the cytosol. Udp-N-Acetyl-D-Glucosamine:N-Acetyl-Alpha-D-Muramyl(Oyl-L-Ala-Gamma-D-Glu-L-Lys-D-Ala-D-Ala)-Diphosphoundecaprenol 4-Beta-N-Acetylglucosaminlytransferase (EC 2.4.1.227), encoded by lxy:O159_16300 or bvs:BARVI_06710.
- UDP-N-acetylmuramoyl-L-alanyl-D-glutamyl-L-lysine + ATP + Ala-Ala <-> UDP-N-acetylmuramoyl-L-alanyl-D-glutamyl-L-lysyl-D-alanyl-D-alanine + ADP + Phosphate + H+ in the cytosol. Udp-N-Acetylmuramoyl-L-Alanyl-D-Glutamyl-L-Lysine:Alanyl-D-Alanine Ligase (Adp-Forming) (EC 6.3.2.10), encoded by net:Neut_0908 or hmo:HM1_1592 or pdi:BDI_3366 or dsf:UWK_01734.
- ATP + L-Lysine + UDP-N-acetylmuramoyl-L-alanyl-D-glutamate -> UDP-N-acetylmuramoyl-L-alanyl-gamma-D-glutamyl-L-lysine + ADP + Phosphate + H+ in the cytosol. UDP-N-acetylmuramoyl-L-alanyl-D-glutamate:L-lysine ligase (EC 6.3.2.7), no gene assigned.
- ATP + Ala-Ala + UDP-N-acetylmuramoyl-L-alanyl-gamma-D-glutamyl-L-lysine -> UDPMurAc(oyl-L-Ala-D-gamma-Glu-L-Lys-D-Ala-D-Ala) + ADP + Phosphate + H+ in the cytosol. UDP-N-acetylmuramoyl-L-alanyl-D-glutamyl-L-lysine:alanyl-D-alanine (EC 6.3.2.10), no gene assigned.

Genes: bzg:C4H11_09560, bvs:BARVI_00745, cpl:Cp3995_2019, net:Neut_0908, hmo:HM1_1592, pdi:BDI_3366, dsf:UWK_01734, lxy:O159_16300, bvs:BARVI_06710, bvs:BARVI_06725